One subsystem of Path2Models BMID000000141650, a genome-scale metabolic model of Cyanothece sp. (strain PCC 8801): 15 reactions and 23 genes.
The model assigns no subsystems; reactions are grouped by the KEGG pathway of their KEGG reaction, so a group may be only a fragment of its pathway. Arrows are two-way because the pipeline did not curate directions.

- ATP + L-aspartate(1-) <=> 4-phosphonato-L-aspartic acid(2-) + ADP in the intracellular. ATP:L-aspartate 4-phosphotransferase (EC 2.7.2.4), encoded by PCC8801_1145 or MetaCyc_GHLK_349_MONOMER or MetaCyc_GHLK_350_MONOMER or MetaCyc_GHLK_1154_MONOMER.
- H(+) + 4-phosphonato-L-aspartic acid(2-) + NADPH <=> L-aspartate 4-semialdehyde + NADP(+) + phosphate in the intracellular. L-Aspartate-4-semialdehyde:NADP+ oxidoreductase (phosphorylating) (EC 1.2.1.11), encoded by PCC8801_2926 or MetaCyc_GHLK_2960_MONOMER.
- H(+) + NADH(2-) + L-aspartate 4-semialdehyde <=> L-homoserine zwitterion + NAD(+) in the intracellular. L-Homoserine:NAD+ oxidoreductase (EC 1.1.1.3), encoded by PCC8801_0799.
- H(+) + L-aspartate 4-semialdehyde + NADPH <=> L-homoserine zwitterion + NADP(+) in the intracellular. L-homoserine:NADP+ oxidoreductase (EC 1.1.1.3), encoded by PCC8801_0799 or MetaCyc_GHLK_805_MONOMER.
- H(+) + NADPH + (S)-2,3-dihydrodipicolinate <=> (S)-2,3,4,5-tetrahydrodipicolinate(2-) + NADP(+) in the intracellular. 2,3,4,5-Tetrahydrodipicolinate:NADP+ oxidoreductase (EC 1.3.1.26), encoded by PCC8801_1680.
- H(+) + H2O + (S)-2,3,4,5-tetrahydrodipicolinate(2-) + L-glutamate <=> 2-oxoglutarate + (2S,6S)-2,6-diaminopimelic acid dizwitterion in the intracellular. LL-2,6-diaminoheptanedioate:2-oxoglutarate aminotransferase (EC 2.6.1.83), encoded by PCC8801_0494 or MetaCyc_GHLK_498_MONOMER.
- (2S,6S)-2,6-diaminopimelic acid dizwitterion <=> meso-2,6-diaminopimelic acid dizwitterion in the intracellular. LL-2,6-Diaminoheptanedioate 2-epimerase (EC 5.1.1.7), encoded by PCC8801_2326 or MetaCyc_GHLK_2345_MONOMER.
- H(+) + meso-2,6-diaminopimelic acid dizwitterion <=> CO(2) + L-lysinium(1+) in the intracellular. meso-2,6-diaminoheptanedioate carboxy-lyase (L-lysine-forming) (EC 4.1.1.20), encoded by PCC8801_0126 or MetaCyc_GHLK_126_MONOMER.
- H(+) + UDP-N-acetylmuramoyl-L-alanyl-D-gamma-glutamyl-meso-2,6-diaminoheptanedioate(4-) + ADP + phosphate <=> ATP + meso-2,6-diaminopimelic acid dizwitterion + UDP-N-acetylmuramoyl-L-alanyl-D-glutamate(4-) in the intracellular. UDP-N-acetylmuramoyl-L-alanyl-D-glutamate:(L)-meso-2,6-diaminoheptanedioate gamma-ligase (ADP-forming) (EC 6.3.2.13), encoded by PCC8801_0277 or MetaCyc_GHLK_278_MONOMER.
- H2O + 2-oxoglutarate + acetyl-CoA(4-) <=> H(+) + (2R)-homocitrate + CoA in the intracellular. acetyl-CoA:2-oxoglutarate C-acetyltransferase (thioester-hydrolysing, carboxymethyl forming) (EC 2.3.3.14, 4.1.3.21), encoded by PCC8801_1776.
- L-2-succinylamino-6-oxoheptanedioate(3-) + L-glutamate <=> N-(3-carboxylatopropionyl)-LL-2,6-diaminopimelate(2-) + 2-oxoglutarate in the intracellular. N-Succinyl-L-2,6-diaminoheptanedioate:2-oxoglutarate amino-transferase (EC 2.6.1.17), encoded by MetaCyc_GHLK_3918_MONOMER.
- H(+) + NADH(2-) + (S)-2,3-dihydrodipicolinate <=> (S)-2,3,4,5-tetrahydrodipicolinate(2-) + NAD(+) in the intracellular. 2,3,4,5-Tetrahydrodipicolinate:NAD+ oxidoreductase (EC 1.3.1.26), encoded by PCC8801_1680.
- H(+) + H2O + (S)-2,3,4,5-tetrahydrodipicolinate(2-) <=> (S)-2-amino-6-oxopimelate in the intracellular. R04336 (EC 3.5.99.-), no gene assigned.
- pyruvate + L-aspartate 4-semialdehyde <=> H(+) + H2O + (4S)-4-hydroxy-2,3,4,5-tetrahydro-(2S)-dipicolinate in the intracellular. L-aspartate-4-semialdehyde hydro-lyase [adding pyruvate and cyclizing; (2S,4S)-4-hydroxy-2,3,4,5-tetrahydrodipicolinate-forming] (EC 4.3.3.-, 4.3.3.7), encoded by PCC8801_2927 or MetaCyc_GHLK_2961_MONOMER.
- H(+) + UDP-N-acetylmuramoyl-L-alanyl-D-glutamyl-6-carboxy-L-lysyl-D-alanyl-D-alanine + ADP + phosphate <=> UDP-N-acetylmuramoyl-L-alanyl-D-gamma-glutamyl-meso-2,6-diaminoheptanedioate(4-) + ATP + D-alanyl-D-alanine in the intracellular. UDP-N-acetylmuramoyl-L-alanyl-D-glutamyl-meso-2,6-diaminoheptanedioate:D-alanyl-D-alanine ligase(ADP-forming) (EC 6.3.2.10, 6.3.2.15), encoded by PCC8801_2372 or MetaCyc_GHLK_2392_MONOMER.

Subsystem: Lysine biosynthesis